One subsystem of AGORA2 Escherichia coli P0304799 3, a genome-scale metabolic model of Escherichia coli P0304799 3, version 2.01: 19 reactions and 21 genes.

reaction | equation | compartment | EC | gene rule | PMID
Methyltransferase | 5 Methyltetrahydropteroyltri L glutamate + S-Adenosyl-L-homocysteine + H+ ⇌ S-Adenosyl-L-methionine + Tetrahydropteroyltri L glutamate | cytosol | 2.1.1.- | ECP03047993_RS24570 | -
S-adenosylhomocysteine nucleosidase reversible | S-Adenosyl-L-homocysteine + H2O ⇌ Adenine + S-Ribosyl-L-homocysteine | cytosol | 3.2.2.9 | ECP03047993_RS03975 and ECP03047993_RS03975 | -
S-ribosylhomocysteine cleavage enzyme | S-Ribosyl-L-homocysteine → 4,5-dihydroxy-2,3-pentanedione + L-homocysteine | cytosol | 4.4.1.21 | ECP03047993_RS17825 | -
Cystathionine Beta-Synthase | L-homocysteine + L-serine → L-cystathionine + H2O | cytosol | 4.2.1.22 | 1125651.3.3071_5.peg or 1125651.3.3078_5.peg | -
cystathionine b-lyase | L-cystathionine + H2O → L-homocysteine + Ammonium + Pyruvate | cytosol | 4.4.1.8 | 1125651.3.3843_18.peg | -
Methionine Synthase | 5-Methyltetrahydrofolate + L-homocysteine → H+ + L-methionine + 5,6,7,8-Tetrahydrofolate | cytosol | 2.1.1.13 | 1125651.3.4866.peg | -
Methionine Adenosyltransferase | ATP + H2O + L-methionine → S-Adenosyl-L-methionine + phosphate + Diphosphate | cytosol | 2.5.1.6 | ECP03047993_RS19260 | -
L-methionine-S-oxide reductase, reversible | L-Methionine Sulfoxide + Reduced thioredoxin ⇌ H2O + L-methionine + Oxidized thioredoxin | cytosol | 1.8.4.13, 1.8.4.14 | ECP03047993_RS26770 | -
cysteine synthase (Thiosulfate) | O-Acetyl-L-serine + Reduced thioredoxin + thiosulfate(2-) ⇌ Acetate + L-cysteine + H+ + Sulfite + Oxidized thioredoxin | cytosol | 2.5.1.47 | ECP03047993_RS16515 | -
Cysteine Desulfhydrase | L-cysteine + H2O → Hydrogen sulfide + Ammonium + Pyruvate | cytosol | 4.4.1.1 | ECP03047993_RS20335 | -
cysteine synthase | O-Acetyl-L-serine + Hydrogen sulfide → Acetate + L-cysteine + H+ | cytosol | 2.5.1.47 | 1125651.3.3071_5.peg or 1125651.3.3078_5.peg | -
O-Acetyl-L-homoserine succinate-lyase (adding cysteine) | O-Acetyl-L-homoserine + L-cysteine → Acetate + L-cystathionine + H+ | cytosol | 2.5.1.48 | 1125651.3.4789.peg | -
O-succinylhomoserine lyase reversible | L-cysteine + O-Succinyl-L-homoserine ⇌ L-cystathionine + H+ + Succinate | cytosol | 4.2.99.9 | ECP03047993_RS25185 | -
O-succinylhomoserine lyase (elimination), reversible | H2O + O-Succinyl-L-homoserine ⇌ 2-Oxobutanoate + H+ + Ammonium + Succinate | cytosol | 4.2.99.9 | ECP03047993_RS25185 | -
5 methyltetrahydropteroyltriglutamate homocysteine S methyltransferase | 5 Methyltetrahydropteroyltri L glutamate + L-homocysteine → L-methionine + Tetrahydropteroyltri L glutamate | cytosol | 2.1.1.14 | 1125651.3.4668_18.peg | -
homoserine O-succinyltransferase | L-homoserine + Succinyl-CoA → CoA + O-Succinyl-L-homoserine | cytosol | 2.3.1.46 | 1125651.3.4860.peg | -
Serine acetyltransferase (EC 2.3.1.30) | Acetyl-CoA + L-serine → O-Acetyl-L-serine + CoA | cytosol | 2.3.1.30 | 1125651.3.4428_1.peg or 1125651.3.855_4.peg | -
2-keto-4-methylthiobutyrate transamination | 2-keto-4-methylthiobutyrate + L-glutamate → 2-Oxoglutarate + L-methionine | cytosol | 2.6.1.5, 2.6.1.57 | ECP03047993_RS06320 | -
L-Serine Ammonia-Lyase Ec:4.3.1.17 | L-serine → Ammonium + Pyruvate | cytosol | 4.3.1.17 | (ECP03047993_RS18445 or ECP03047993_RS20900 or ECP03047993_RS13520) and (ECP03047993_RS18445 or ECP03047993_RS13520 or ECP03047993_RS20900) | -

Subsystem: Methionine and cysteine metabolism